One subsystem of Lactobacillus plantarum strain dm (Tjmoutinho/Lactobacillus), a genome-scale metabolic model of Lactiplantibacillus plantarum: 4 reactions and 4 genes.
The model file names no subsystems; reactions are grouped by the subsystem or pathway that their identifiers have in BiGG, VMH, KEGG or MetaCyc, so a group may be only a fragment of its pathway.

- H2O + N-Acetyl-beta-alanine <-> Acetate + beta-Alanine in the cytosol. N-Acetyl-beta-alanine amidohydrolase (EC 3.5.1.21), encoded by 1590_._552_._peg_._1745.
- NADH + 2 H+ + beta-Alanine <-> H2O + NAD + 3-Aminopropanal in the cytosol. 3-aminopropanal:NAD+ oxidoreductase (EC 1.2.1.-, 1.2.1.19, 1.2.1.3), encoded by 1590_._552_._peg_._2199.
- beta-Alanyl-CoA <-> NH3 + Acrylyl-CoA in the cytosol. beta-alanyl-CoA ammonia-lyase (acryloyl-CoA-forming) (EC 4.3.1.6), encoded by 1590_._552_._peg_._1598.
- L-Aspartate + H+ -> CO2 + beta-Alanine in the cytosol. L-aspartate 1-carboxy-lyase (beta-alanine-forming) (EC 4.1.1.11, 4.1.1.15), encoded by 1590_._552_._peg_._2498.

Subsystem: beta-Alanine metabolism